filtered-Reactions.tbl (DriesClose/Validation-PaRMMoSaHN): L-glutamate degradation XI (reductive Stickland reaction)
Organism: an organism or community that the file does not name
12 reactions and 9 genes.

1. L-Glutamate:NAD+ oxidoreductase (deaminating) (rxn00182_c0), EC 1.4.1.2
   H2O + NAD + L-Glutamate <-> H+ + NH3 + NADH + 2-Oxoglutarate  (cytosol)
   Genes: NOEMGP_08955 or NOEMGP_13105 or NOEMGP_13325

2. Butyryl-CoA dehydrogenase (Etf complex) (rxn90001_c0), EC 1.3.1.109
   2 NADH + Crotonyl-CoA + 2 Oxidizedferredoxin -> 2 NAD + Butyryl-CoA + 2 Reducedferredoxin  (cytosol)
   Genes: NOEMGP_09925 or NOEMGP_10620 or NOEMGP_10705

3. Butanoyl-CoA:acetate CoA-transferase (rxn00875_c0), EC 2.8.3.1, 2.8.3.8
   Acetate + Butyryl-CoA <-> Acetyl-CoA + Butyrate  (cytosol)
   Genes: NOEMGP_10680

4. Acetoacetyl-CoA:acetate CoA-transferase (rxn00990_c0), EC 2.8.3.1, 2.8.3.8
   Acetoacetyl-CoA + Acetate <-> Acetyl-CoA + Acetoacetate  (cytosol)
   Genes: NOEMGP_10680

5. (E)-Glutaconate CoA-transferase (rxn02740_c0), EC 2.8.3.12
   H+ + Acetyl-CoA + Glutaconic acid <-> Acetate + Glutaconyl-1-CoA  (cytosol)
   Genes: NOEMGP_18315 and NOEMGP_18320

6. (E)-Glutaconate CoA-transferase (rxn02810_c0), EC 2.8.3.12
   H+ + Acetyl-CoA + 2-Hydroxyglutarate <-> Acetate + 2-Hydroxyglutaryl-CoA  (cytosol)
   Genes: NOEMGP_18315 and NOEMGP_18320

7. rxn03799 (rxn03799_c0), EC 2.8.3.12
   H+ + Acetyl-CoA + Acrylate <-> Acetate + Acrylyl-CoA  (cytosol)
   Genes: NOEMGP_18315 and NOEMGP_18320

8. Acyl-CoA:acetate CoA-transferase (rxn05833_c0), EC 2.8.3.1, 2.8.3.8
   Acetate + Acyl-CoA -> H+ + Acetyl-CoA + Alkanate  (cytosol)
   Genes: NOEMGP_10680

9. 3-hydroxy-5-oxohexanoyl-CoA:acetate CoA-transferase (rxn07623_c0), EC 2.8.3.1, 2.8.3.8
   H+ + Acetyl-CoA + 3-Hydroxy-5-oxohexanoate <-> Acetate + 3-Hydroxy-5-oxohexanoyl-CoA  (cytosol)
   Genes: NOEMGP_10680

10. Acetyl-CoA:hexanoate-CoA transferase (rxn08733_c0), EC 2.8.3.1, 2.8.3.8
   Acetyl-CoA + Hexanoate <-> Acetate + Hexanoyl-CoA  (cytosol)
   Genes: NOEMGP_10680

11. (E)-Glutaconate CoA-transferase (rxn15438_c0), EC 2.8.3.12
   H+ + Acetyl-CoA + (R)-2-Hydroxyglutarate <-> Acetate + 2-Hydroxyglutaryl-CoA  (cytosol)
   Genes: NOEMGP_18315 and NOEMGP_18320

12. (E)-Glutaconate CoA-transferase (rxn15439_c0), EC 2.8.3.12
   H+ + Acetyl-CoA + (S)-2-Hydroxyglutarate <-> Acetate + 2-Hydroxyglutaryl-CoA  (cytosol)
   Genes: NOEMGP_18315 and NOEMGP_18320